Halopseudomonas (zimmermann-kogadeeva-group/Practical_Metabolic_modelling): Inorganic polyphosphates metabolism
Organism: an organism or community that the file does not name
3 reactions and 2 genes.
The model file names no subsystems; reactions are grouped by the subsystem or pathway that their identifiers have in BiGG, VMH, KEGG or MetaCyc, so a group may be only a fragment of its pathway.

reaction | equation | compartment | EC | gene rule | PMID
Inorganic diphosphatase | H2O + Diphosphate => 2 Phosphate + H+ | cytosol | - | FOUD01000004_1_26 | -
Polyphosphate utilization  GDP dependent | 47 GDP + Polyphosphate 50 => 47 GTP + Inorganic triphosphate | cytosol | - | FOUD01000022_1_53 | -
Polyphosphate kinase  PolyP synthesis | 47 ATP + Inorganic triphosphate <=> 47 ADP + Polyphosphate 50 | cytosol | - | FOUD01000022_1_53 | -